LR_RA_Cellulose (itsamit/BovineGut): Pyruvate metabolism
Organism: an organism or community that the file does not name
11 reactions and 14 genes.
The model file names no subsystems; reactions are grouped by the subsystem or pathway that their identifiers have in BiGG, VMH, KEGG or MetaCyc, so a group may be only a fragment of its pathway.

- Oxaloacetate + H+ -> CO2 + Pyruvate in the c0ra. oxaloacetate carboxy lyase pyruvate forming (EC 1.1.1.38, 1.1.1.40, 4.1.1.112), encoded by fig|6666666.1104744.peg.666 or fig|6666666.1104744.peg.665 or fig|6666666.1104744.peg.1302.
- ATP + Phosphate + Pyruvate <-> PPi + AMP + Phosphoenolpyruvate + 2 H+ in the c0ra. ATP pyruvate phosphate phosphotransferase (EC 2.7.9.1), encoded by fig|6666666.1104744.peg.337.
- Phosphate + Oxaloacetate + H+ <-> H2O + CO2 + Phosphoenolpyruvate in the c0ra. phosphate:oxaloacetate carboxy-lyase (adding phosphate;phosphoenolpyruvate-forming) (EC 4.1.1.31), no gene assigned.
- Acetyl-CoA + Formate <-> CoA + Pyruvate in the c0ra. Acetyl-CoA:formate C-acetyltransferase (EC 2.3.1.54), encoded by fig|6666666.1104744.peg.1284 or fig|6666666.1104744.peg.1286 or fig|6666666.1104744.peg.1288.
- L-Malate + NADP -> NADPH + CO2 + Pyruvate in the c0ra. (S)-Malate:NADP+ oxidoreductase(oxaloacetate-decarboxylating) (EC 1.1.1.40), encoded by fig|6666666.1104744.peg.486.
- L-Lactate <-> Formate + Acetaldehyde in the c0ra. (S)-lactate acetaldehyde-lyase (formate-forming) (EC 4.1.2.36), no gene assigned.
- 2 Cytochrome c3+ + D-Lactate <-> 2 Cytochrome c2+ + Pyruvate + 2 H+ in the c0lr. Lactate ferricytochrome c 2 oxidoreductase (EC 1.1.2.4), encoded by fig|6666666.1104740.peg.813.
- NAD + D-Lactate <-> NADH + Pyruvate + H+ in the c0lr. Lactate NAD plus oxidoreductase (EC 1.1.1.28), encoded by fig|6666666.1104740.peg.813 or fig|6666666.1104740.peg.813.
- 2 Cytochrome c3+ + L-Lactate <-> Pyruvate + 2 H+ + 2 Cytochrome c2+ in the c0lr. (S)-Lactate:ferricytochrome-c 2-oxidoreductase (EC 1.1.2.3), encoded by fig|6666666.1104740.peg.1623 or fig|6666666.1104740.peg.2034.
- Acetyl-CoA + Formate <-> CoA + Pyruvate in the c0lr. Acetyl-CoA:formate C-acetyltransferase (EC 2.3.1.54), encoded by fig|6666666.1104740.peg.558 or fig|6666666.1104740.peg.557.
- Oxaloacetate + H+ -> CO2 + Pyruvate in the c0lr. oxaloacetate carboxy lyase pyruvate forming (EC 1.1.1.38, 1.1.1.40, 4.1.1.112), encoded by fig|6666666.1104740.peg.1286.

Genes: fig|6666666.1104744.peg.666, fig|6666666.1104744.peg.665, fig|6666666.1104744.peg.1302, fig|6666666.1104744.peg.337, fig|6666666.1104744.peg.486, fig|6666666.1104744.peg.1284, fig|6666666.1104744.peg.1286, fig|6666666.1104744.peg.1288, fig|6666666.1104740.peg.813, fig|6666666.1104740.peg.1286, fig|6666666.1104740.peg.1623, fig|6666666.1104740.peg.2034, fig|6666666.1104740.peg.558, fig|6666666.1104740.peg.557